Other types of O-glycan biosynthesis - Mycobacterium avium subsp. paratuberculosis E1
KEGG pathway mavi00514
Organism: Mycobacterium avium subsp. paratuberculosis E1 (Prokaryotes > Bacteria > Actinomycetota > Mycobacterium)
Projected from a reference pathway through KEGG orthologs, so not all of it need apply to this organism.
Class: Metabolism > Glycan biosynthesis and metabolism

Reactions
* Dolichyl phosphate D-mannose + [Protein]-L-serine <=> Dolichyl phosphate + G13027 (R07620, EC 2.4.1.109). Catalysed by dolichyl-phosphate-mannose-protein mannosyltransferase: RC58_14480.
